One subsystem of AGORA2 Myroides odoratimimus CCUG 3837, a genome-scale metabolic model of Myroides odoratimimus CCUG 3837, version 2.01: 4 reactions and 2 genes.
Reactions are grouped by the subsystem they have in other AGORA2 strains.

reaction | equation | compartment | EC | gene rule | PMID
Aminobutyraldehyde Dehydrogenase | 4-Aminobutanal + H2O + NAD+ => 4-Aminobutanoate + 2 H+ + NADH | cytoplasm | 1.2.1.-, 1.2.1.19, 1.2.1.3 | HMPREF9711_RS01490 | -
4-Aminobutyraldehyde:nad[c]+ oxidoreductase | 4-Aminobutanal + H2O + NADP+ <=> 4-Aminobutanoate + 2 H+ + NADPH | cytoplasm | 1.2.1.3 | HMPREF9711_RS01490 | -
Aspartate 1-Decarboxylase | L-aspartate + H+ => beta-alanine + CO2 | cytoplasm | 4.1.1.11, 4.1.1.15 | HMPREF9711_RS09125 | -
Beta-Aminopropion Aldehyde:NAD+ Oxidoreductase | beta-Aminopropion aldehyde + H2O + NAD+ => beta-alanine + 2 H+ + NADH | cytoplasm | - | HMPREF9711_RS01490 | -

Subsystem: Beta-alanine metabolism